Folate biosynthesis in Lactiplantibacillus plantarum subsp. plantarum NC8
Subsystem of Lactobacillus plantarum subsp. plantarum NC8 (Tjmoutinho/Lactobacillus), a genome-scale metabolic model of Lactiplantibacillus plantarum subsp. plantarum NC8. It holds 10 reactions and 8 genes.
The model file names no subsystems; reactions are grouped by the subsystem or pathway that their identifiers have in BiGG, VMH, KEGG or MetaCyc, so a group may be only a fragment of its pathway.

1. 2-amino-4-hydroxy-6-(D-erythro-1,2,3-trihydroxypropyl)-7,8-dihydropteridine glycolaldehyde-lyase (rxn02504_c), EC 4.1.2.25
   Dihydroneopterin <-> Glycolaldehyde + 6-hydroxymethyl dihydropterin  (cytosol)
   Genes: 1036177_._3_._peg_._287

2. ATP:2-amino-4-hydroxy-6-hydroxymethyl-7,8-dihydropteridine 6'-pyrophosphotransferase (rxn02503_c), EC 2.7.6.3
   ATP + 6-hydroxymethyl dihydropterin <-> AMP + H+ + 2-Amino-4-hydroxy-6-hydroxymethyl-7-8-dihydropteridinediphosphate  (cytosol)
   Genes: 1036177_._3_._peg_._286

3. 2-amino-4-hydroxy-6-hydroxymethyl-7,8-dihydropteridine-diphosphate:4-aminobenzoate 2-amino-4-hydroxydihydropteridine-6-methenyltransferase (rxn02201_c), EC 2.5.1.15
   ABEE + 2-Amino-4-hydroxy-6-hydroxymethyl-7-8-dihydropteridinediphosphate -> PPi + H+ + Dihydropteroate  (cytosol)
   Genes: 1036177_._3_._peg_._282 or 1036177_._3_._peg_._2315

4. 2-amino-4-hydroxy-6-hydroxymethyl-7,8-dihydropteridine:4-aminobenzoate 2-amino-4-hydroxydihydropteridine-6-methenyltransferase (rxn02200_c), EC 2.5.1.15
   ABEE + 6-hydroxymethyl dihydropterin <-> H2O + Dihydropteroate  (cytosol)
   Genes: 1036177_._3_._peg_._282 or 1036177_._3_._peg_._2315

5. 7,8-dihydropteroate:L-glutamate ligase (ADP-forming) (rxn01603_c), EC 6.3.2.12, 6.3.2.17
   ATP + L-Glutamate + Dihydropteroate -> ADP + Phosphate + H+ + Dihydrofolate  (cytosol)
   Genes: (1036177_._3_._peg_._2609 or 1036177_._3_._peg_._284) and (1036177_._3_._peg_._2609 or 1036177_._3_._peg_._284)

6. GTP 8,9-hydrolase (rxn00302_c), EC 3.5.4.16
   H2O + GTP -> Formamidopyrimidine nucleoside triphosphate  (cytosol)
   Genes: 1036177_._3_._peg_._285 or 1036177_._3_._peg_._309

7. formamidopyrimidine nucleoside triphosphate amidohydrolase (rxn03419_c), EC 3.5.4.16
   H2O + Formamidopyrimidine nucleoside triphosphate <-> Formate + H+ + 2,5-Diaminopyrimidine nucleoside triphosphate  (cytosol)
   Genes: 1036177_._3_._peg_._285 or 1036177_._3_._peg_._309

8. 2,5-Diaminopyrimidine nucleoside triphosphate mutase (rxn03421_c), EC 3.5.4.16
   2,5-Diaminopyrimidine nucleoside triphosphate <-> 2,5-Diamino-6-(5'-triphosphoryl-3',4'-trihydroxy-2'-oxopentyl)- amino-4-oxopyrimidine  (cytosol)
   Genes: 1036177_._3_._peg_._285 or 1036177_._3_._peg_._309

9. 2-Amino-4-hydroxy-6-(erythro-1,2,3-trihydroxypropyl) dihydropteridine triphosphate hydrolase (rxn03174_c), EC 3.5.4.16
   2,5-Diamino-6-(5'-triphosphoryl-3',4'-trihydroxy-2'-oxopentyl)- amino-4-oxopyrimidine -> H2O + 7,8-Dihydroneopterin 3'-triphosphate  (cytosol)
   Genes: 1036177_._3_._peg_._285 or 1036177_._3_._peg_._309

10. Tetrahydrofolate:L-glutamate gamma-ligase (ADP-forming) (rxn00689_c), EC 6.3.2.17
   ATP + L-Glutamate + Tetrahydrofolate -> ADP + Phosphate + H+ + THF-L-glutamate  (cytosol)
   Genes: (1036177_._3_._peg_._2609 or 1036177_._3_._peg_._284) and (1036177_._3_._peg_._2609 or 1036177_._3_._peg_._284)

Genes: 1036177_._3_._peg_._282, 1036177_._3_._peg_._2315, 1036177_._3_._peg_._287, 1036177_._3_._peg_._285, 1036177_._3_._peg_._309, 1036177_._3_._peg_._286, 1036177_._3_._peg_._2609, 1036177_._3_._peg_._284